A KEGG organism pathway
Organism: Campylobacter fetus subsp. testudinum pet-3 (Prokaryotes > Bacteria > Campylobacterota > Campylobacter)
The steps and any description are KEGG's general ones. This genome's genes are matched to them by orthology.

Reaction sequence 1 (genes listed for only part of it)
Step 1: L-Aspartate => Iminoaspartate. Reaction R00481 or R07410 or R07407. No gene is listed for this step.
Step 2: Iminoaspartate => Quinolinate. Quinolinate + 2 H2O + Orthophosphate <=> Iminoaspartate + Glycerone phosphate (R04292, EC 2.5.1.72). Catalysed by quinolinate synthase: CR44_03795.
Step 3: Quinolinate => Nicotinate D-ribonucleotide. Nicotinate D-ribonucleotide + Diphosphate + CO2 <=> Quinolinate + 5-Phospho-alpha-D-ribose 1-diphosphate (R03348, EC 2.4.2.19). Catalysed by nicotinate-nucleotide pyrophosphorylase (carboxylating): CR44_04145.
Step 4: Nicotinate D-ribonucleotide <=> Deamino-NAD+. ATP + Nicotinate D-ribonucleotide <=> Diphosphate + Deamino-NAD+ (R03005, EC 2.7.7.18). Catalysed by nicotinate-nucleotide adenylyltransferase: CR44_07055.
Step 5: Deamino-NAD+ => NAD+. ATP + Deamino-NAD+ + Ammonia <=> AMP + Diphosphate + NAD+ (R00189, EC 6.3.1.5). Catalysed by NAD+ synthase: CR44_05380.

Further reactions
* Succinate semialdehyde => Succinate. Succinate semialdehyde + NAD+ + H2O <=> Succinate + NADH + H+ (R00713, EC 1.2.1.16). Catalysed by succinate-semialdehyde dehydrogenase / glutarate-semialdehyde dehydrogenase: gabD (CR44_04625).
* Succinate semialdehyde => Succinate. Succinate semialdehyde + NADP+ + H2O <=> Succinate + NADPH + H+ (R00714, EC 1.2.1.16, 1.2.1.79). Catalysed by succinate-semialdehyde dehydrogenase / glutarate-semialdehyde dehydrogenase: gabD.
* Nicotinate D-ribonucleotide => Nicotinate D-ribonucleoside. Nicotinate D-ribonucleotide + H2O <=> Nicotinate D-ribonucleoside + Orthophosphate (R03346, EC 3.1.3.5). Catalysed by 5'/3'-nucleotidase: CR44_01670.
* Nicotinamide D-ribonucleotide <=> NAD+. ATP + Nicotinamide D-ribonucleotide <=> Diphosphate + NAD+ (R00137, EC 2.7.7.18). Catalysed by nicotinate-nucleotide adenylyltransferase: CR44_07055.
* NAD+ => NADP+. ATP + NAD+ <=> ADP + NADP+ (R00104, EC 2.7.1.23). Catalysed by NAD+ kinase: pnk (CR44_05965).
* Nicotinamide D-ribonucleotide <=> Nicotinamide. Nicotinamide D-ribonucleotide + Diphosphate <=> Nicotinamide + 5-Phospho-alpha-D-ribose 1-diphosphate (R01271, EC 2.4.2.12). Catalysed by nicotinamide phosphoribosyltransferase: CR44_00105.
* Nicotinamide D-ribonucleotide => Nicotinate D-ribonucleotide. Nicotinamide D-ribonucleotide + H2O <=> Nicotinate D-ribonucleotide + Ammonia (R02322, EC 3.5.1.42). Catalysed by nicotinamide-nucleotide amidase: CR44_03105.
* Nicotinamide D-ribonucleotide => Nicotinamide-beta-riboside. Nicotinamide D-ribonucleotide + H2O <=> Nicotinamide-beta-riboside + Orthophosphate (R02323, EC 3.1.3.5). Catalysed by 5'/3'-nucleotidase: CR44_01670.

This pathway is Nicotinate and nicotinamide metabolism - Campylobacter fetus subsp. testudinum pet-3.
KEGG pathway cfp00760
Class: Metabolism > Metabolism of cofactors and vitamins
